Reactions with no subsystem in Clostridium perfringens ATCC 13124 (part 3 of 3)
Subsystem of Clostridium_perfringens_ATCC_13124_SEED_model (Waschina/gapseqEval), a genome-scale metabolic model of Clostridium perfringens ATCC 13124. It holds 338 reactions and 210 genes.

reaction | equation | compartment | EC | gene rule | PMID
rxn13784_c0: RNA transcription | -> RNA transcription | cytosol_0 | - | unknown gene and fig|195103.10.peg.1887 and unknown gene and fig|195103.10.peg.2203 and fig|195103.10.peg.2580 and unknown genes and fig|195103.10.peg.1917 and fig|195103.10.peg.2865 and fig|195103.10.peg.2616 and unknown gene and fig|195103.10.peg.2617 | -
rxn08798_c0: Lysophospholipase L1 (2-acylglycerophosphotidate, n-C14:1) (periplasm) | H2O + 1-tetradec-7-enoyl-sn-glycerol 3-phosphate -> 2 H+ + Glycerol-3-phosphate + tetradecenoate | cytosol_0 | 3.1.1.5 | fig|195103.10.peg.2184 or fig|195103.10.peg.1146 | -
rxn02584_c0: N-Methylhexanamide amidohydrolase | H2O + N-Methylhexanamide <-> Methanamine + Hexanoate | cytosol_0 | 3.5.1.39 | fig|195103.10.peg.118 | -
rxn06869_c0: UDP glucose 1 2 diacyl 3 O alpha D glucopyranosyl sn glycerol 1 2 glucosyltransferase | UDP-glucose + 1,2-Diacyl-3-O-(alpha-D-glucopyranosyl)-sn-glycerol <-> UDP + Glcalpha1->2Glcalpha1->3acyl2Gro | cytosol_0 | 2.4.1.208 | fig|195103.10.peg.532 | -
rxn05735_c0: aldehyde dehydrogenase (aminoacetaldehyde, NAD) | H2O + NAD + Aminoacetaldehyde -> NADH + Glycine + 2 H+ | cytosol_0 | - | fig|195103.10.peg.2512 | -
rxn01133_c0: Acetyl-CoA:maltose O-acetyltransferase | Acetyl-CoA + Maltose -> CoA + Acetyl-maltose | cytosol_0 | 2.3.1.79 | fig|195103.10.peg.2792 | -
rxn12643_c0: aminopeptidase | H2O + Ala-Leu -> L-Alanine + L-Leucine | cytosol_0 | 3.4.13.18 | (fig|195103.10.peg.2587 or fig|195103.10.peg.1582) or fig|195103.10.peg.2705 or fig|195103.10.peg.2560 or fig|195103.10.peg.2560 | -
rxn05872_c0: Secondary_alcohol:NAD+ oxidoreductase | NAD + Secondary alcohol <-> NADH + H+ + Ketone | cytosol_0 | 1.1.1.1 | fig|195103.10.peg.2735 or fig|195103.10.peg.430 | -
rxn13782_c0: Protein biosynthesis | -> Protein biosynthesis | cytosol_0 | - | (fig|195103.10.peg.1941 or fig|195103.10.peg.971) and fig|195103.10.peg.2728 and fig|195103.10.peg.2583 and fig|195103.10.peg.2613 and (fig|195103.10.peg.743 or fig|195103.10.peg.2128) and fig|195103.10.peg.2608 and fig|195103.10.peg.2584 and fig|195103.10.peg.2866 and fig|195103.10.peg.1920 and fig|195103.10.peg.2601 and fig|195103.10.peg.2238 and fig|195103.10.peg.2322 and (fig|195103.10.peg.2581 or fig|195103.10.peg.2563) and fig|195103.10.peg.2605 and fig|195103.10.peg.1978 and fig|195103.10.peg.2846 and unknown gene and fig|195103.10.peg.2676 and unknown gene and fig|195103.10.peg.12 and fig|195103.10.peg.633 and fig|195103.10.peg.1907 and fig|195103.10.peg.2595 and unknown gene and fig|195103.10.peg.2084 and fig|195103.10.peg.2590 and fig|195103.10.peg.2631 and fig|195103.10.peg.2115 and fig|195103.10.peg.2524 and fig|195103.10.peg.2600 and fig|195103.10.peg.2594 and fig|195103.10.peg.2745 and unknown gene and fig|195103.10.peg.2219 and unknown gene and fig|195103.10.peg.2604 and fig|195103.10.peg.2602 and fig|195103.10.peg.2614 and fig|195103.10.peg.2573 and fig|195103.10.peg.2620 and fig|195103.10.peg.1859 and fig|195103.10.peg.2704 and fig|195103.10.peg.2597 and unknown gene and fig|195103.10.peg.2610 and fig|195103.10.peg.2609 and fig|195103.10.peg.2842 and fig|195103.10.peg.2591 and fig|195103.10.peg.2089 and fig|195103.10.peg.2088 and fig|195103.10.peg.2606 and unknown gene and fig|195103.10.peg.2607 and fig|195103.10.peg.2619 and fig|195103.10.peg.2599 and fig|195103.10.peg.1898 and fig|195103.10.peg.1932 and fig|195103.10.peg.2582 and fig|195103.10.peg.2324 and fig|195103.10.peg.1211 and fig|195103.10.peg.2574 and fig|195103.10.peg.611 and fig|195103.10.peg.2603 and fig|195103.10.peg.2592 and fig|195103.10.peg.2598 and fig|195103.10.peg.2596 and fig|195103.10.peg.592 and fig|195103.10.peg.2669 and fig|195103.10.peg.1911 and fig|195103.10.peg.2083 and fig|195103.10.peg.2397 and fig|195103.10.peg.2593 and fig|195103.10.peg.2579 and fig|195103.10.peg.2848 and fig|195103.10.peg.2624 and fig|195103.10.peg.2129 and fig|195103.10.peg.1879 | -
rxn06764_c0: Peptidyl-tRNA:aminoacyl-tRNA N-peptidyltransferase | Peptidyl-tRNA + Aminoacyl-tRNA <-> tRNA + Peptidyl-aminoacyl-tRNA | cytosol_0 | 2.3.2.12 | fig|195103.10.peg.2286 | -
rxn05734_c0: aldehyde dehydrogenase (glyoxylate, NAD) | H2O + NAD + Glyoxalate <-> NADH + 2 H+ + Oxalate | cytosol_0 | - | fig|195103.10.peg.2512 | -
rxn05429_c0: 12-methyl-tridecanoyl-ACP:malonyl-[acyl-carrier-protein] C-acyltransferase (decarboxylating) | Malonyl-acyl-carrierprotein- + 12-methyl-tridecanoyl-ACP -> CO2 + ACP + 14-methyl-3-oxo-pentadecanoyl-ACP | cytosol_0 | 2.3.1.0 | fig|195103.10.peg.1280 and fig|195103.10.peg.1283 | -
rxn10258_c0: isohexadecanoyl-Diacylglycerol kinase | ATP + 1,2-Diisohexadecanoyl-sn-glycerol <-> ADP + 1,2-diisohexadecanoyl-sn-glycerol 3-phosphate | cytosol_0 | 2.7.1.107 | fig|195103.10.peg.2213 | -
rxn10225_c0: isohexadecanoyl-phosphatidate cytidylyltransferase | CTP + 1,2-diisohexadecanoyl-sn-glycerol 3-phosphate <-> PPi + H+ + CDP-1,2-diisohexadecanoylglycerol | cytosol_0 | 2.7.7.41 | fig|195103.10.peg.1893 | -
rxn10231_c0: isohexadecanoyl-CDPdiacylglycerol-serine O-phosphatidyltransferase | L-Serine + CDP-1,2-diisohexadecanoylglycerol -> CMP + 2 H+ + Diisohexadecanoylphosphatidylserine | cytosol_0 | 2.7.8.8 | fig|195103.10.peg.1486 | -
rxn10237_c0: isohexadecanoyl-phosphatidylserine decarboxylase | 2 H+ + Diisohexadecanoylphosphatidylserine <-> CO2 + Diisohexadecanoylphosphatidylethanolamine | cytosol_0 | 4.1.1.65 | fig|195103.10.peg.26 | -
rxn08847_c0: Lysophospholipase L2 (2-acylglycerophosphoglycerol, n-C14:1) | H2O + 2-Acyl-sn-glycero-3-phosphoglycerol tetradec-7-enoyl -> H+ + Glycerophosphoglycerol + tetradecenoate | cytosol_0 | 3.1.1.5 | fig|195103.10.peg.2184 or fig|195103.10.peg.1146 | -
rxn02737_c0: UDPglucosamine 4-epimerase | UDP-glucosamine <-> UDP-galactosamine | cytosol_0 | 5.1.3.16 | fig|195103.10.peg.466 or fig|195103.10.peg.263 | -
rxn09992_c0: 6 phospho beta glucosidase | H2O + Salicin-6P -> D-glucose-6-phosphate + Saligenin | cytosol_0 | - | fig|195103.10.peg.2511 | -
rxn01754_c0: ATP:erythritol 4-phosphotransferase | ATP + Phycite <-> ADP + D-Erythritol 4-phosphate | cytosol_0 | 2.7.1.27 | fig|195103.10.peg.2756 | -
rxn05460_c0: 3-Oxooctodecanoyl-ACP:malonyl-[acyl-carrier-protein] C-acyltransferase (decarboxylating) | hexadecanoyl-acp + Malonyl-acyl-carrierprotein- -> CO2 + ACP + 3-Oxooctodecanoyl-ACP | cytosol_0 | 2.3.1.0 | fig|195103.10.peg.1283 and fig|195103.10.peg.1280 | -
rxn04132_c0: rxn04132 | H2O + 5-Hydroxyisourate -> CO2 + H+ + (R)-Allantoin | cytosol_0 | - | unknown gene | -
rxn02576_c0: ATP:viomycin O-phosphotransferase | ATP + Viomycin <-> ADP + H+ + O-Phosphoviomycin | cytosol_0 | 2.7.1.103 | fig|195103.10.peg.2213 | -
rxn10257_c0: anteisopentadecanoyl-Diacylglycerol kinase | ATP + 1,2-Dianteisopentadecanoyl-sn-glycerol <-> ADP + 1,2-dianteisopentadecanoyl-sn-glycerol 3-phosphate | cytosol_0 | 2.7.1.107 | fig|195103.10.peg.2213 | -
rxn10224_c0: anteisopentadecanoyl-phosphatidate cytidylyltransferase | CTP + 1,2-dianteisopentadecanoyl-sn-glycerol 3-phosphate <-> PPi + H+ + CDP-1,2-dianteisopentadecanoylglycerol | cytosol_0 | 2.7.7.41 | fig|195103.10.peg.1893 | -
rxn10230_c0: anteisopentadecanoyl-CDPdiacylglycerol-serine O-phosphatidyltransferase | L-Serine + CDP-1,2-dianteisopentadecanoylglycerol -> CMP + 2 H+ + Dianteisopentadecanoylphosphatidylserine | cytosol_0 | 2.7.8.8 | fig|195103.10.peg.1486 | -
rxn10236_c0: anteisopentadecanoyl-phosphatidylserine decarboxylase | 2 H+ + Dianteisopentadecanoylphosphatidylserine <-> CO2 + Dianteisopentadecanoylphosphatidylethanolamine | cytosol_0 | 4.1.1.65 | fig|195103.10.peg.26 | -
rxn08840_c0: Lysophospholipase L2 (2-acylglycerophosphoethanolamine, n-C14:1) | H2O + 2-Acyl-sn-glycero-3-phosphoethanolamine tetradec-7-enoyl -> H+ + Glycerophosphoethanolamine + tetradecenoate | cytosol_0 | 3.1.1.5 | fig|195103.10.peg.2184 or fig|195103.10.peg.1146 | -
rxn03932_c0: ATP:5-dehydro-2-deoxy-D-gluconate 6-phosphotransferase | ATP + DKH <-> ADP + H+ + DKHP | cytosol_0 | - | fig|195103.10.peg.72 and fig|195103.10.peg.71 | -
rxn06197_c0: ATP:protein-L-histidine N(pi)-phosphotransferase | ATP + Protein histidine <-> ADP + H+ + Protein N-pros-phosphohistidine | cytosol_0 | 2.7.13.1 | fig|195103.10.peg.1922 or fig|195103.10.peg.193 | -
rxn03380_c0: L-Serine hydro-lyase (adding homocysteine) | L-Serine + Selenohomocysteine <-> H2O + Selenocystathionine | cytosol_0 | 4.2.1.22 | fig|195103.10.peg.157 | -
rxn06750_c0: rxn06750 | CMP-N-acetylneuraminate + GM2 <-> CMP + H+ + GD2 | cytosol_0 | 2.4.99.8 | fig|195103.10.peg.2019 | -
rxn03892_c0: PPTT | Isopentenyldiphosphate + pendp -> PPi + H+ + all-trans-Hexaprenyl diphosphate | cytosol_0 | 2.5.1.-, 2.5.1.33 | fig|195103.10.peg.2416 or fig|195103.10.peg.2300 | -
rxn03891_c0: trans-hexaprenyltranstransferase | Isopentenyldiphosphate + all-trans-Hexaprenyl diphosphate -> PPi + H+ + all-trans-Heptaprenyl diphosphate | cytosol_0 | 2.5.1.-, 2.5.1.30 | (fig|195103.10.peg.2416 or fig|195103.10.peg.2300) and unknown gene | -
rxn12008_c0: rxn12008 | all-trans-Heptaprenyl diphosphate + Isopentenyldiphosphate -> PPi + H+ + Farnesylfarnesylgeraniol | cytosol_0 | 2.5.1.- | unknown gene | -
rxn06870_c0: [Protein]-L-serine epimerase | Protein serine <-> [Protein]-D-serine | cytosol_0 | 5.1.1.16 | fig|195103.10.peg.2773 | -
rxn02362_c0: cyclic 2,3-diphosphoglycerate synthase | ATP + DPG <-> ADP + Phosphate + H+ + cDPG | cytosol_0 | 4.6.1.- | fig|195103.10.peg.2518 | -
rxn06728_c0: CMP N acetylneuraminate alpha N acetylneuraminyl 2 3 beta D galactoside alpha 2 8 N acetylneuraminyltransferase | CMP-N-acetylneuraminate + alpha-N-Acetylneuraminyl-2,3-beta-D-galactosyl-R <-> CMP + H+ + alpha-N-Acetylneuraminyl-2,8-alpha-N-acetylneuraminyl-2,3-beta-D- galactosyl-R | cytosol_0 | 2.4.99.8 | fig|195103.10.peg.2019 | -
rxn08808_c0: Lysophospholipase L1 (2-acylglycerophosphoethanolamine, n-C18:0) (periplasm) | H2O + H+ + L-2-Lysophosphatidylethanolamine -> Glycerophosphoethanolamine + ocdca | cytosol_0 | 3.1.1.5 | fig|195103.10.peg.2184 or fig|195103.10.peg.1146 | -
rxn02391_c0: Lysolecithin 2,3-acylmutase | 3-Lysolecithin <-> 2-Lysolecithin | cytosol_0 | 5.4.1.1 | fig|195103.10.peg.2531 | -
rxn01241_c0: Dihydrolipoamide:NAD+ oxidoreductase | NAD + Dihydrolipoamide <-> NADH + H+ + Lipoamide | cytosol_0 | 1.8.1.4 | fig|195103.10.peg.1103 | -
rxn08819_c0: Lysophospholipase L2 (2-acylglycerophosphotidate, n-C14:1) | H2O + 2-tetradec-7-enoyl-sn-glycerol 3-phosphate -> 2 H+ + Glycerol-3-phosphate + tetradecenoate | cytosol_0 | 3.1.1.5 | fig|195103.10.peg.2184 or fig|195103.10.peg.1146 | -
rxn14300_c0: acyl-CoA:pseudotropine O-acyltransferase | Pseudotropine + Acyl-CoA <-> CoA + H+ + O-Acylpseudotropine | cytosol_0 | 2.3.1.186 | fig|195103.10.peg.2552 | -
rxn08294_c0: diacylglycerol kinase (n-C12:0) | ATP + 1,2-Diacyl-sn-glycerol didodecanoyl <-> ADP + 1,2-didodecanoyl-sn-glycerol 3-phosphate | cytosol_0 | 2.7.1.107 | fig|195103.10.peg.2213 | -
rxn08306_c0: CDP-diacylglycerol synthetase (n-C12:0) | CTP + 1,2-didodecanoyl-sn-glycerol 3-phosphate <-> PPi + H+ + CDP-1,2-didodecanoylglycerol | cytosol_0 | 2.7.7.41 | fig|195103.10.peg.1893 | -
rxn09205_c0: Phosphatidylserine syntase (n-C12:0) | L-Serine + CDP-1,2-didodecanoylglycerol -> CMP + 2 H+ + phosphatidylserine didodecanoyl | cytosol_0 | 2.7.8.8 | fig|195103.10.peg.1486 | -
rxn09197_c0: Phosphatidylserine decarboxylase (n-C12:0) | 2 H+ + phosphatidylserine didodecanoyl <-> CO2 + phosphatidylethanolamine didodecanoyl | cytosol_0 | 4.1.1.65 | fig|195103.10.peg.26 | -
rxn00608_c0: 6 phospho beta D glucosyl 1 4 D glucose 6 phosphoglucohydrolase | H2O + cellobiose 6-phoshate -> D-Glucose + D-glucose-6-phosphate | cytosol_0 | 3.2.1.86 | fig|195103.10.peg.2511 or fig|195103.10.peg.2511 | -
rxn10052_c0: adenylate kinase (Inorganic triphosphate) | AMP + Triphosphate <-> ADP + PPi | cytosol_0 | - | fig|195103.10.peg.2588 | -
rxn04133_c0: rxn04133 | H2O + 5-Hydroxyisourate -> CO2 + H+ + Allantoin | cytosol_0 | - | unknown gene | -
rxn02907_c0: 11-Deoxycorticosterone ketol-isomerase | DOC <-> 20-Hydroxy-3-oxopregn-4-en-21-al | cytosol_0 | 5.3.1.21 | fig|195103.10.peg.1013 | -
rxn01819_c0: Nomega Nomega dimethyl L arginine dimethylamidohydrolase | H2O + NG,NG-Dimethyl-L-arginine -> Citrulline + (CH3)2NH | cytosol_0 | 3.5.3.18 | fig|195103.10.peg.309 | -
rxn05421_c0: 8-methyl-nonanoyl-ACP:malonyl-[acyl-carrier-protein] C-acyltransferase (decarboxylating) | Malonyl-acyl-carrierprotein- + 8-methyl-nonanoyl-ACP -> CO2 + ACP + 10-methyl-3-oxo-undecanoyl-ACP | cytosol_0 | 2.3.1.0 | fig|195103.10.peg.1283 and fig|195103.10.peg.1280 | -
rxn09296_c0: hydrogen peroxide reductase (thioredoxin) | H2O2 + trdrd -> 2 H2O + trdox | cytosol_0 | 1.11.1.- | fig|195103.10.peg.2742 or fig|195103.10.peg.710 or fig|195103.10.peg.2559 or fig|195103.10.peg.1793 | -
rxn01923_c0: 2-Methylpropanoyl-CoA:oxygen 2,3-oxidoreductase | O2 + 2 Isobutyryl-CoA -> 2 H2O + 2 Methacrylyl-CoA | cytosol_0 | 1.3.99.2 | fig|195103.10.peg.81 | -
rxn10255_c0: isotetradecanoyl-Diacylglycerol kinase | ATP + 1,2-Diisotetradecanoyl-sn-glycerol <-> ADP + 1,2-diisotetradecanoyl-sn-glycerol 3-phosphate | cytosol_0 | 2.7.1.107 | fig|195103.10.peg.2213 | -
rxn10222_c0: isotetradecanoyl-phosphatidate cytidylyltransferase | CTP + 1,2-diisotetradecanoyl-sn-glycerol 3-phosphate <-> PPi + H+ + CDP-1,2-diisotetradecanoylglycerol | cytosol_0 | 2.7.7.41 | fig|195103.10.peg.1893 | -
rxn10228_c0: isotetradecanoyl-CDPdiacylglycerol-serine O-phosphatidyltransferase | L-Serine + CDP-1,2-diisotetradecanoylglycerol -> CMP + 2 H+ + Diisotetradecanoylphosphatidylserine | cytosol_0 | 2.7.8.8 | fig|195103.10.peg.1486 | -
rxn10234_c0: isotetradecanoyl-phosphatidylserine decarboxylase | 2 H+ + Diisotetradecanoylphosphatidylserine <-> CO2 + Diisotetradecanoylphosphatidylethanolamine | cytosol_0 | 4.1.1.65 | fig|195103.10.peg.26 | -
rxn06759_c0: rxn06759 | CMP-N-acetylneuraminate + GM1 <-> CMP + H+ + GD1b | cytosol_0 | 2.4.99.8 | fig|195103.10.peg.2019 | -
rxn08295_c0: diacylglycerol kinase (n-C14:0) | ATP + 1,2-Diacyl-sn-glycerol ditetradecanoyl <-> ADP + 1,2-ditetradecanoyl-sn-glycerol 3-phosphate | cytosol_0 | 2.7.1.107 | fig|195103.10.peg.2213 | -
rxn08307_c0: CDP-diacylglycerol synthetase (n-C14:0) | CTP + 1,2-ditetradecanoyl-sn-glycerol 3-phosphate <-> PPi + H+ + CDP-1,2-ditetradecanoylglycerol | cytosol_0 | 2.7.7.41 | fig|195103.10.peg.1893 | -
rxn09206_c0: Phosphatidylserine syntase (n-C14:0) | L-Serine + CDP-1,2-ditetradecanoylglycerol -> CMP + 2 H+ + phosphatidylserine ditetradecanoyl | cytosol_0 | 2.7.8.8 | fig|195103.10.peg.1486 | -
rxn09198_c0: Phosphatidylserine decarboxylase (n-C14:0) | 2 H+ + phosphatidylserine ditetradecanoyl <-> CO2 + phosphatidylethanolamine ditetradecanoyl | cytosol_0 | 4.1.1.65 | fig|195103.10.peg.26 | -
rxn00905_c0: 2 dehydropantoate formaldehyde lyase 3 methyl 2 oxobutanoate forming | 2-Dehydropantoate <-> Formaldehyde + 3-Methyl-2-oxobutanoate | cytosol_0 | 2.1.2.11, 4.1.2.12 | fig|195103.10.peg.652 | -
rxn03618_c0: formaldehyde:NAD+ oxidoreductase (mycothiol-formylating) | NAD + Formaldehyde + Mycothiol <-> NADH + H+ + S-Formylmycothiol | cytosol_0 | 1.2.1.-, 1.2.1.66 | fig|195103.10.peg.2100 | -
rxn05425_c0: 10-methyl-undecanoyl-ACP:malonyl-[acyl-carrier-protein] C-acyltransferase (decarboxylating) | Malonyl-acyl-carrierprotein- + 10-methyl-undecanoyl-ACP -> CO2 + ACP + 12-methyl-3-oxo-tridecanoyl-ACP | cytosol_0 | 2.3.1.0 | fig|195103.10.peg.1280 and fig|195103.10.peg.1283 | -
rxn08298_c0: diacylglycerol kinase (n-C16:1) | ATP + 1,2-Diacyl-sn-glycerol dihexadec-9-enoyl <-> ADP + 1,2-dihexadec-9-enoyl-sn-glycerol 3-phosphate | cytosol_0 | 2.7.1.107 | fig|195103.10.peg.2213 | -
rxn08310_c0: CDP-diacylglycerol synthetase (n-C16:1) | CTP + 1,2-dihexadec-9-enoyl-sn-glycerol 3-phosphate <-> PPi + H+ + CDP-1,2-dihexadec-9-enoylglycerol | cytosol_0 | 2.7.7.41 | fig|195103.10.peg.1893 | -
rxn09209_c0: Phosphatidylserine syntase (n-C16:1) | L-Serine + CDP-1,2-dihexadec-9-enoylglycerol -> CMP + 2 H+ + phosphatidylserine dihexadec-9-enoyl | cytosol_0 | 2.7.8.8 | fig|195103.10.peg.1486 | -
rxn09201_c0: Phosphatidylserine decarboxylase (n-C16:1) | 2 H+ + phosphatidylserine dihexadec-9-enoyl <-> CO2 + phosphatidylethanolamine dihexadec-9enoyl | cytosol_0 | 4.1.1.65 | fig|195103.10.peg.26 | -
rxn10283_c0: isoheptadecanoyl-UDP-glucosyltransferase (monoglucosyl) | 1,2-Diisoheptadecanoyl-sn-glycerol + UDP-glucose -> Monoglucosyl-1,2 diisoheptadecanoylglycerol + UDP | cytosol_0 | - | unknown gene | -
rxn10274_c0: isoheptadecanoyl-UDP-glucosyltransferase (diglucosyl) | UDP-glucose + Monoglucosyl-1,2 diisoheptadecanoylglycerol -> UDP + Diglucosyl-1,2 diisoheptadecanoylglycerol | cytosol_0 | - | unknown gene | -
rxn10292_c0: isoheptadecanoyl-lipoteichoic acid synthesis (n=24), linked, unsubstituted | 24 CDPglycerol + Diglucosyl-1,2 diisoheptadecanoylglycerol -> 24 H+ + 24 CMP + Isoheptadecanoyllipoteichoic acid (n=24), linked, unsubstituted | cytosol_0 | 2.7.8.12 | unknown gene | -
rxn10319_c0: isoheptadecanoyl-lipoteichoic acid synthesis (n=24), unlinked, D-alanine substituted | 24 ATP + Isoheptadecanoyllipoteichoic acid (n=24), linked, unsubstituted + 24 D-Alanine -> Isoheptadecanoyllipoteichoic acid (n=24), linked, D-alanine substituted + 24 AMP + 48 H+ + 24 PPi | cytosol_0 | - | unknown gene | -
rxn10310_c0: isoheptadecanoyl-lipoteichoic acid synthesis (n=24), linked, N-acetylglucosamine substituted | Isoheptadecanoyllipoteichoic acid (n=24), linked, unsubstituted + 24 UDP-N-acetylglucosamine -> Isoheptadecanoyllipoteichoic acid (n=24), linked, N-acetyl-D-glucosamine + 24 UDP | cytosol_0 | 2.7.8.- | unknown gene | -
rxn10301_c0: isoheptadecanoyl-lipoteichoic acid synthesis (n=24), linked, glucose substituted | Isoheptadecanoyllipoteichoic acid (n=24), linked, unsubstituted + 24 UDP-glucose -> 24 UDP + Isoheptadecanoyllipoteichoic acid (n=24), linked, glucose substituted | cytosol_0 | 2.4.1.52 | unknown gene | -
rxn09212_c0: phospho-L-threonine phosphatase (periplasmic) | H2O + L-Threonine phosphate -> L-Threonine + Phosphate | cytosol_0 | - | unknown gene | -
rxn10284_c0: anteisoheptadecanoyl-UDP-glucosyltransferase (monoglucosyl) | UDP-glucose + 1,2-Dianteisoheptadecanoyl-sn-glycerol -> UDP + Monoglucosyl-1,2 dianteisoheptadecanoylglycerol | cytosol_0 | - | unknown gene | -
rxn10275_c0: anteisoheptadecanoyl-UDP-glucosyltransferase (diglucosyl) | UDP-glucose + Monoglucosyl-1,2 dianteisoheptadecanoylglycerol -> UDP + Diglucosyl-1,2 dianteisoheptadecanoylglycerol | cytosol_0 | - | unknown gene | -
rxn10293_c0: anteisoheptadecanoyl-lipoteichoic acid synthesis (n=24), linked, unsubstituted | 24 CDPglycerol + Diglucosyl-1,2 dianteisoheptadecanoylglycerol -> 24 H+ + Anteisoheptadecanoyllipoteichoic acid (n=24), linked, unsubstituted + 24 CMP | cytosol_0 | 2.7.8.12 | unknown gene | -
rxn10320_c0: anteisoheptadecanoyl-lipoteichoic acid synthesis (n=24), unlinked, D-alanine substituted | Anteisoheptadecanoyllipoteichoic acid (n=24), linked, unsubstituted + 24 D-Alanine + 24 ATP -> 24 PPi + 48 H+ + 24 AMP + Anteisoheptadecanoyllipoteichoic acid (n=24), linked, D-alanine substituted | cytosol_0 | - | unknown gene | -
rxn10311_c0: anteisoheptadecanoyl-lipoteichoic acid synthesis (n=24), linked, N-acetylglucosamine substituted | Anteisoheptadecanoyllipoteichoic acid (n=24), linked, unsubstituted + 24 UDP-N-acetylglucosamine -> Anteisoheptadecanoyllipoteichoic acid (n=24), linked, N-acetyl-D-glucosamine + 24 UDP | cytosol_0 | 2.7.8.- | unknown gene | -
rxn10302_c0: anteisoheptadecanoyl-lipoteichoic acid synthesis (n=24), linked, glucose substituted | 24 UDP-glucose + Anteisoheptadecanoyllipoteichoic acid (n=24), linked, unsubstituted -> Anteisoheptadecanoyllipoteichoic acid (n=24), linked, glucose substituted + 24 UDP | cytosol_0 | 2.4.1.52 | unknown gene | -
rxn10192_c0: CDP-glycerol:poly(glycerophosphate) glycerophosphotransferase | 45 CDPglycerol + N-Acetyl-beta-D-mannosaminyl-1,4-N-acetyl-D- glucosaminyldiphosphoundecaprenol -> Prenol-45n teichoic acid + 45 H+ + 45 CMP | cytosol_0 | 2.7.8.12 | unknown gene | -
rxn10191_c0: D-alanine-poly(phosphoribitol) ligase | 45 ATP + Prenol-45n teichoic acid + 45 D-Alanine -> 90 H+ + 45 AMP + 45 PPi + Prenol-45n teichoic acid-alanine substituted | cytosol_0 | 6.1.1.13 | unknown gene | -
rxn10193_c0: Poly(glycerol-phosphate) alpha-glucosyltransferase | 45 UDP-glucose + Prenol-45n teichoic acid -> 45 UDP + Prenol-45n teichoic acid-glucose substituted | cytosol_0 | 2.4.1.52 | unknown gene | -
rxn12224_c0: 2-octaprenyl-6-methoxyphenol hydroxylase | O2 + 2-Octaprenyl-6-methoxyphenol -> 2-Octaprenyl-6-methoxy-1,4-benzoquinone + H2O | cytosol_0 | - | unknown gene | -
rxn04046_c0: Cobalt precorrin 2 C20 methyltransferase | S-Adenosyl-homocysteine + Cobalt-precorrin 3 -> S-Adenosyl-L-methionine + 2 H+ + Cobalt-precorrin 2 | cytosol_0 | 2.1.1.151 | unknown gene | -
rxn08180_c0: Biotin synthase | S-Adenosyl-L-methionine + S + Dethiobiotin -> L-Methionine + H+ + BIOT + 5'-Deoxyadenosine | cytosol_0 | 2.8.1.6 | fig|195103.10.peg.1738 | -
rxn05293_c0: 2C methyl D erythritol 2 4 cyclodiphosphate dehydratase | H+ + NADH + 2-C-methyl-D-erythritol2-4-cyclodiphosphate -> 1-Hydroxy-2-methyl-2-butenyl 4-diphosphate + NAD + H2O | cytosol_0 | - | unknown gene | -
rxn10197_c0: TECA4S | 30 UDP-N-acetyl-D-galactosamine + 30 UDP-glucose + H2O -> tcam + 30 UDP + 30 H+ + 30 UMP | cytosol_0 | - | unknown gene | -
rxn12225_c0: 2-octaprenylphenol hydroxylase | O2 + 2 2-Octaprenylphenol -> 2 2-Octaprenyl-6-hydroxyphenol | cytosol_0 | - | unknown gene | -
rxn04049_c0: precorrin-5 C1-methyltransferase | Cobalt-precorrin 6 + Acetaldehyde + H+ + S-Adenosyl-homocysteine -> H2O + S-Adenosyl-L-methionine + Cobalt-precorrin 5 | cytosol_0 | 2.1.1.- | unknown gene | -
rxn10282_c0: stearoyl-UDP-glucosyltransferase (monoglucosyl) | 1,2-Diacyl-sn-glycerol dioctadecanoyl + UDP-glucose -> Monoglucosyl-1,2 distearoylglycerol + UDP | cytosol_0 | - | unknown gene | -
rxn10273_c0: stearoyl-UDP-glucosyltransferase (diglucosyl) | Monoglucosyl-1,2 distearoylglycerol + UDP-glucose -> Diglucosyl-1,2 distearoylglycerol + UDP | cytosol_0 | - | unknown gene | -
rxn10291_c0: stearoyl-lipoteichoic acid synthesis (n=24), linked, unsubstituted | 24 CDPglycerol + Diglucosyl-1,2 distearoylglycerol -> 24 H+ + 24 CMP + Stearoyllipoteichoic acid (n=24), linked, unsubstituted | cytosol_0 | 2.7.8.12 | unknown gene | -
rxn10300_c0: stearoyl-lipoteichoic acid synthesis (n=24), linked, glucose substituted | 24 UDP-glucose + Stearoyllipoteichoic acid (n=24), linked, unsubstituted -> 24 UDP + Stearoyllipoteichoic acid (n=24), linked, glucose substituted | cytosol_0 | 2.4.1.52 | unknown gene | -
rxn10309_c0: stearoyl-lipoteichoic acid synthesis (n=24), linked, N-acetylglucosamine substituted | Stearoyllipoteichoic acid (n=24), linked, unsubstituted + 24 UDP-N-acetylglucosamine -> Stearoyllipoteichoic acid (n=24), linked, N-acetyl-D-glucosamine + 24 UDP | cytosol_0 | 2.7.8.- | unknown gene | -
rxn10318_c0: stearoyl-lipoteichoic acid synthesis (n=24), unlinked, D-alanine substituted | Stearoyllipoteichoic acid (n=24), linked, unsubstituted + 24 D-Alanine + 24 ATP -> Stearoyllipoteichoic acid (n=24), linked, D-alanine substituted + 48 H+ + 24 AMP + 24 PPi | cytosol_0 | - | unknown gene | -
rxn10482_c0: cob(II)yrinic acid a,c-diamide reductase | 2 Cob(I)yrinate diamide + H+ + NAD -> 2 Cob(II)yrinate diamide + NADH | cytosol_0 | - | unknown gene | -
rxn13661_c0: S-adenosylmethione:2-demthylmenaquinone methyltransferase (menaquinone 7) | Menaquinone 7 + S-Adenosyl-homocysteine + H+ -> 2dmmq7 + S-Adenosyl-L-methionine | cytosol_0 | - | unknown gene | -
rxn05267_c0: 1 4 dihydroxy 2 naphthoate octaprenyltransferase | 2dmmq7 + PPi + H+ + NADH + CO2 -> NAD + all-trans-Heptaprenyl diphosphate + 1-4-Dihydroxy-2-naphthoate | cytosol_0 | - | unknown gene | -
rxn00137_c0: Adenosine 3 5 bisphosphate 3 phosphohydrolase | Adenosine 3-5-bisphosphate + H2O -> Phosphate + AMP | cytosol_0 | 3.1.3.7 | unknown gene | -
rxn04051_c0: precorrin-6Y C5,15-methyltransferase (decarboxylating) | Cobalt-precorrin 8 + 2 S-Adenosyl-homocysteine + CO2 + H+ -> Cobalt-precorrin 6B + 2 S-Adenosyl-L-methionine | cytosol_0 | 2.1.1.132 | unknown gene | -
rxn04675_c0: menaquinone biosynthesis protein related | Isochorismate + 2-Oxoglutarate + H+ -> Pyruvate + SHCHC + CO2 | cytosol_0 | 2.5.1.64, 4.1.1.71, 4.1.3.- | unknown gene | -
rxn10954_c0: Fatty acid biosynthesis n C18 0 | 16 NADPH + Acetoacetyl-ACP + 15 H+ + 7 Malonyl-acyl-carrierprotein- -> 7 ACP + 8 H2O + 7 CO2 + Octadecanoyl-ACP + 16 NADP | cytosol_0 | - | unknown gene | -
rxn02898_c0: O-Succinylbenzoyl-CoA 1,4-dihydroxy-2-naphthoate-lyase | Succinylbenzoyl-CoA -> CoA + 1-4-Dihydroxy-2-naphthoate | cytosol_0 | 4.1.3.36 | unknown gene | -
rxn09468_c0: Fatty acid oxidation (double bond on even num. carbon), peroxisomal | 8 NADH + 8 H+ + 9 Acetyl-CoA + 8 H2O2 + NADP -> 8 O2 + NADPH + 8 H2O + 8 CoA + 8 NAD + Octadecenoyl-CoA | cytosol_0 | - | unknown gene | -
rxn09458_c0: stearoyl-CoA desaturase (n-C18:0CoA -> n-C18:1CoA) | Octadecenoyl-CoA + NADP + 2 H2O -> NADPH + strcoa + O2 + 2 H+ | cytosol_0 | - | unknown gene | -
rxn06672_c0: biotin-carboxyl-carrier-protein:carbon-dioxide ligase (ADP-forming) | ATP + H2CO3 + Holo-[carboxylase] <-> ADP + Phosphate + H+ + Carboxybiotin-carboxyl-carrier protein | cytosol_0 | 6.3.4.14 | fig|195103.10.peg.640 and fig|195103.10.peg.1286 and unknown gene and fig|195103.10.peg.1284 | -
rxn06673_c0: Acetyl-CoA:carbon-dioxide ligase (ADP-forming) | Acetyl-CoA + Carboxybiotin-carboxyl-carrier protein -> Malonyl-CoA + Holo-[carboxylase] | cytosol_0 | 6.4.1.2 | fig|195103.10.peg.1288 and fig|195103.10.peg.1287 | -
rxn08793_c0: L-Lactate dehydrogenase (menaquinone) | L-Lactate + Menaquinone 8 -> Pyruvate + Menaquinol 8 | cytosol_0 | 1.1.2.3 | fig|195103.10.peg.87 | -
rxn13648_c0: nitrite Reductase (Menaquinole-8, periplasm) | 2 H+ + Nitrite + 3 Menaquinol 8 -> 3 Menaquinone 8 + NH3 + 2 H2O | cytosol_0 | - | unknown gene | -